AGORA 1.03 Paenibacillus lactis 154: Fatty acid synthesis (part 1 of 2)
Organism: Paenibacillus lactis 154
111 reactions and 34 genes.

1. 3-oxoacyl-[acyl-carrier-protein] synthase (n-C10:0), EC 2.3.1.86
   proton + Malonyl-[acyl-carrier protein] + Octanoyl-ACP (n-C8:0ACP) → 3-Oxodecanoyl-[acyl-carrier protein] + acyl carrier protein + carbon dioxide  (cytosol)
   Genes: ((g.27495.CDS.5236 or g.27495.CDS.3087) and (g.27495.CDS.5745 or g.27495.CDS.3455 or g.27495.CDS.5675)) or g.27495.CDS.816

2. 3-oxoacyl-[acyl-carrier-protein] reductase (n-C10:0), EC 1.1.1.100, 2.3.1.-, 2.3.1.85
   3-Oxodecanoyl-[acyl-carrier protein] + proton + Nicotinamide adenine dinucleotide phosphate - reduced ⇌ (R)-3-Hydroxydecanoyl-[acyl-carrier protein] + Nicotinamide adenine dinucleotide phosphate  (cytosol)
   Genes: g.27495.CDS.1843 or g.27495.CDS.5518 or g.27495.CDS.748 or g.27495.CDS.1582 or g.27495.CDS.2382 or g.27495.CDS.5841 or g.27495.CDS.4368 or g.27495.CDS.837 or g.27495.CDS.1707 or g.27495.CDS.1161 or g.27495.CDS.1058 or g.27495.CDS.3997 or g.27495.CDS.5030 or g.27495.CDS.1534 or g.27495.CDS.1098 or g.27495.CDS.1164 or g.27495.CDS.1724 or g.27495.CDS.3828 or g.27495.CDS.278 or g.27495.CDS.2009 or g.27495.CDS.3548 or g.27495.CDS.5642

3. acyl-[acyl-carrier-protein] synthetase  (n-C12:0), EC 6.2.1.
   acyl carrier protein + ATP + laurate → AMP + Dodecanoyl-ACP (n-C12:0ACP) + Diphosphate  (cytosol)

4. 3-oxoacyl-[acyl-carrier-protein] synthase (n-C14:0), EC 2.3.1.86
   Dodecanoyl-ACP (n-C12:0ACP) + proton + Malonyl-[acyl-carrier protein] → 3-Oxotetradecanoyl-[acyl-carrier protein] + acyl carrier protein + carbon dioxide  (cytosol)
   Genes: ((g.27495.CDS.3087 or g.27495.CDS.5236) and (g.27495.CDS.5745 or g.27495.CDS.5675 or g.27495.CDS.3455)) or g.27495.CDS.816

5. 3-oxoacyl-[acyl-carrier-protein] reductase (n-C14:0), EC 1.1.1.100, 2.3.1.-, 2.3.1.85
   3-Oxotetradecanoyl-[acyl-carrier protein] + proton + Nicotinamide adenine dinucleotide phosphate - reduced ⇌ (R)-3-Hydroxytetradecanoyl-[acyl-carrier protein] + Nicotinamide adenine dinucleotide phosphate  (cytosol)
   Genes: g.27495.CDS.1164 or g.27495.CDS.1098 or g.27495.CDS.1724 or g.27495.CDS.3828 or g.27495.CDS.5642 or g.27495.CDS.3548 or g.27495.CDS.2009 or g.27495.CDS.278 or g.27495.CDS.3997 or g.27495.CDS.1161 or g.27495.CDS.1707 or g.27495.CDS.1058 or g.27495.CDS.5030 or g.27495.CDS.1534 or g.27495.CDS.1582 or g.27495.CDS.4368 or g.27495.CDS.5841 or g.27495.CDS.2382 or g.27495.CDS.837 or g.27495.CDS.1843 or g.27495.CDS.5518 or g.27495.CDS.748

6. 10-methyl-undecanoyl-ACPmalonyl-[acyl-carrier-protein] C-acyltransferase (decarboxylating)
   10-methyl-undecanoyl-ACP + proton + Malonyl-[acyl-carrier protein] → 12-methyl-3-oxo-tridecanoyl-ACP + acyl carrier protein + carbon dioxide  (cytosol)
   Genes: (g.27495.CDS.5675 or g.27495.CDS.3455 or g.27495.CDS.5745) and (g.27495.CDS.5236 or g.27495.CDS.3087)

7. 12-methyl-3-oxo-tridecanoyl-ACPNADP+ oxidoreductase
   12-methyl-3-oxo-tridecanoyl-ACP + proton + Nicotinamide adenine dinucleotide phosphate - reduced ⇌ 12-methyl-3-hydroxy-tridecanoyl-ACP + Nicotinamide adenine dinucleotide phosphate  (cytosol)
   Genes: g.27495.CDS.3997 or g.27495.CDS.1161 or g.27495.CDS.1707 or g.27495.CDS.1058 or g.27495.CDS.1534 or g.27495.CDS.5030 or g.27495.CDS.1164 or g.27495.CDS.1098 or g.27495.CDS.1724 or g.27495.CDS.3828 or g.27495.CDS.5642 or g.27495.CDS.2009 or g.27495.CDS.278 or g.27495.CDS.3548 or g.27495.CDS.1843 or g.27495.CDS.5518 or g.27495.CDS.748 or g.27495.CDS.1582 or g.27495.CDS.4368 or g.27495.CDS.5841 or g.27495.CDS.2382 or g.27495.CDS.837

8. 3-oxoacyl-[acyl-carrier-protein] synthase (n-C12:0), EC 2.3.1.86
   Decanoyl-ACP (n-C10:0ACP) + proton + Malonyl-[acyl-carrier protein] → 3-Oxododecanoyl-[acyl-carrier protein] + acyl carrier protein + carbon dioxide  (cytosol)
   Genes: ((g.27495.CDS.3455 or g.27495.CDS.5675 or g.27495.CDS.5745) and (g.27495.CDS.5236 or g.27495.CDS.3087)) or g.27495.CDS.816

9. 3-oxoacyl-[acyl-carrier-protein] reductase (n-C12:0), EC 1.1.1.100, 2.3.1.-, 2.3.1.85
   3-Oxododecanoyl-[acyl-carrier protein] + proton + Nicotinamide adenine dinucleotide phosphate - reduced ⇌ (R)-3-Hydroxydodecanoyl-[acyl-carrier protein] + Nicotinamide adenine dinucleotide phosphate  (cytosol)
   Genes: g.27495.CDS.1582 or g.27495.CDS.5841 or g.27495.CDS.2382 or g.27495.CDS.4368 or g.27495.CDS.837 or g.27495.CDS.1843 or g.27495.CDS.5518 or g.27495.CDS.748 or g.27495.CDS.1098 or g.27495.CDS.1164 or g.27495.CDS.1724 or g.27495.CDS.3828 or g.27495.CDS.2009 or g.27495.CDS.3548 or g.27495.CDS.278 or g.27495.CDS.5642 or g.27495.CDS.1707 or g.27495.CDS.1161 or g.27495.CDS.1058 or g.27495.CDS.3997 or g.27495.CDS.5030 or g.27495.CDS.1534

10. 3-oxoacyl-[acyl-carrier-protein] synthase (n-C12:1), EC 2.3.1.41
   cis-dec-3-enoyl-[acyl-carrier protein] (n-C10:1) + proton + Malonyl-[acyl-carrier protein] → 3-oxo-cis-dodec-5-enoyl-[acyl-carrier protein] + acyl carrier protein + carbon dioxide  (cytosol)

11. 12-methyl-tridecanoyl-ACPmalonyl-[acyl-carrier-protein] C-acyltransferase (decarboxylating)
   12-methyl-tridecanoyl-ACP + proton + Malonyl-[acyl-carrier protein] → 14-methyl-3-oxo-pentadecanoyl-ACP + acyl carrier protein + carbon dioxide  (cytosol)
   Genes: (g.27495.CDS.3455 or g.27495.CDS.5675 or g.27495.CDS.5745) and (g.27495.CDS.5236 or g.27495.CDS.3087)

12. 14-methyl-3-oxo-pentadecanoyl-ACPNADP+ oxidoreductase
   14-methyl-3-oxo-pentadecanoyl-ACP + proton + Nicotinamide adenine dinucleotide phosphate - reduced ⇌ 14-methyl-3-hydroxy-pentadecanoyl-ACP + Nicotinamide adenine dinucleotide phosphate  (cytosol)
   Genes: g.27495.CDS.5642 or g.27495.CDS.2009 or g.27495.CDS.3548 or g.27495.CDS.278 or g.27495.CDS.3828 or g.27495.CDS.1724 or g.27495.CDS.1164 or g.27495.CDS.1098 or g.27495.CDS.5030 or g.27495.CDS.1534 or g.27495.CDS.3997 or g.27495.CDS.1707 or g.27495.CDS.1161 or g.27495.CDS.1058 or g.27495.CDS.837 or g.27495.CDS.4368 or g.27495.CDS.2382 or g.27495.CDS.5841 or g.27495.CDS.1582 or g.27495.CDS.748 or g.27495.CDS.5518 or g.27495.CDS.1843

13. 3-oxoacyl-[acyl-carrier-protein] synthase (n-C16:0), EC 2.3.1.86
   proton + Malonyl-[acyl-carrier protein] + Myristoyl-ACP (n-C14:0ACP) → 3-Oxohexadecanoyl-[acyl-carrier protein] + acyl carrier protein + carbon dioxide  (cytosol)
   Genes: ((g.27495.CDS.3087 or g.27495.CDS.5236) and (g.27495.CDS.5745 or g.27495.CDS.5675 or g.27495.CDS.3455)) or g.27495.CDS.816

14. 3-oxoacyl-[acyl-carrier-protein] reductase (n-C16:0), EC 1.1.1.100, 2.3.1.-, 2.3.1.85
   3-Oxohexadecanoyl-[acyl-carrier protein] + proton + Nicotinamide adenine dinucleotide phosphate - reduced ⇌ R-3-hydroxypalmitoyl-[acyl-carrier protein] + Nicotinamide adenine dinucleotide phosphate  (cytosol)
   Genes: g.27495.CDS.1582 or g.27495.CDS.837 or g.27495.CDS.4368 or g.27495.CDS.2382 or g.27495.CDS.5841 or g.27495.CDS.5518 or g.27495.CDS.1843 or g.27495.CDS.748 or g.27495.CDS.1724 or g.27495.CDS.1164 or g.27495.CDS.1098 or g.27495.CDS.5642 or g.27495.CDS.2009 or g.27495.CDS.3548 or g.27495.CDS.278 or g.27495.CDS.3828 or g.27495.CDS.3997 or g.27495.CDS.1161 or g.27495.CDS.1058 or g.27495.CDS.1707 or g.27495.CDS.1534 or g.27495.CDS.5030

15. 3-oxoacyl-[acyl-carrier-protein] synthase (n-C16:1), EC 2.3.1.41
   proton + Malonyl-[acyl-carrier protein] + cis-tetradec-7-enoyl-[acyl-carrier protein] (n-C14:1) → 3-oxo-cis-palm-9-eoyl-[acyl-carrier protein] + acyl carrier protein + carbon dioxide  (cytosol)

16. 3-oxoacyl-[acyl-carrier-protein] synthase (n-C18:0), EC 2.3.1.41
   proton + Malonyl-[acyl-carrier protein] + Palmitoyl-ACP (n-C16:0ACP) → 3-Oxooctadecanoyl-[acyl-carrier protein] + acyl carrier protein + carbon dioxide  (cytosol)
   Genes: (g.27495.CDS.5745 or g.27495.CDS.5675 or g.27495.CDS.3455) and (g.27495.CDS.5236 or g.27495.CDS.3087)

17. 3-oxoacyl-[acyl-carrier-protein] reductase (n-C18:0), EC 1.1.1.100
   3-Oxooctadecanoyl-[acyl-carrier protein] + proton + Nicotinamide adenine dinucleotide phosphate - reduced ⇌ (R)-3-Hydroxyoctadecanoyl-[acyl-carrier protein] + Nicotinamide adenine dinucleotide phosphate  (cytosol)
   Genes: g.27495.CDS.3997 or g.27495.CDS.1707 or g.27495.CDS.1161 or g.27495.CDS.1058 or g.27495.CDS.5030 or g.27495.CDS.1534 or g.27495.CDS.1164 or g.27495.CDS.1098 or g.27495.CDS.1724 or g.27495.CDS.3828 or g.27495.CDS.5642 or g.27495.CDS.278 or g.27495.CDS.2009 or g.27495.CDS.3548 or g.27495.CDS.1843 or g.27495.CDS.5518 or g.27495.CDS.748 or g.27495.CDS.1582 or g.27495.CDS.4368 or g.27495.CDS.5841 or g.27495.CDS.2382 or g.27495.CDS.837

18. 2-methylpropionyl-ACPmalonyl-[acyl-carrier-protein] C-acyltransferase (decarboxylating)
   2-methylpropionyl-ACP,isobutyryl-ACP + proton + Malonyl-[acyl-carrier protein] → 4-methyl-3-oxo-pentanoyl-ACP + acyl carrier protein + carbon dioxide  (cytosol)
   Genes: (g.27495.CDS.5675 or g.27495.CDS.3455 or g.27495.CDS.5745) and (g.27495.CDS.5236 or g.27495.CDS.3087)

19. 4-methyl-3-oxo-pentanoyl-ACPNADP+ oxidoreductase
   4-methyl-3-oxo-pentanoyl-ACP + proton + Nicotinamide adenine dinucleotide phosphate - reduced ⇌ 4-methyl-3-hydroxy-pentanoyl-ACP + Nicotinamide adenine dinucleotide phosphate  (cytosol)
   Genes: g.27495.CDS.748 or g.27495.CDS.5518 or g.27495.CDS.1843 or g.27495.CDS.837 or g.27495.CDS.5841 or g.27495.CDS.2382 or g.27495.CDS.4368 or g.27495.CDS.1582 or g.27495.CDS.5030 or g.27495.CDS.1534 or g.27495.CDS.1058 or g.27495.CDS.1161 or g.27495.CDS.1707 or g.27495.CDS.3997 or g.27495.CDS.278 or g.27495.CDS.2009 or g.27495.CDS.3548 or g.27495.CDS.5642 or g.27495.CDS.3828 or g.27495.CDS.1724 or g.27495.CDS.1098 or g.27495.CDS.1164

20. 3-methylbutanoyl-ACPmalonyl-[acyl-carrier-protein] C-acyltransferase (decarboxylating)
   3-methylbutanoyl-ACP,isovaleryl-ACP + proton + Malonyl-[acyl-carrier protein] → 5-methyl-3-oxo-hexanoyl-ACP + acyl carrier protein + carbon dioxide  (cytosol)
   Genes: (g.27495.CDS.5745 or g.27495.CDS.3455 or g.27495.CDS.5675) and (g.27495.CDS.3087 or g.27495.CDS.5236)

21. 5-methyl-3-oxo-hexanoyl-ACPNADP+ oxidoreductase
   5-methyl-3-oxo-hexanoyl-ACP + proton + Nicotinamide adenine dinucleotide phosphate - reduced ⇌ 5-methyl-3-hydroxy-hexanoyl-ACP + Nicotinamide adenine dinucleotide phosphate  (cytosol)
   Genes: g.27495.CDS.837 or g.27495.CDS.2382 or g.27495.CDS.5841 or g.27495.CDS.4368 or g.27495.CDS.1582 or g.27495.CDS.748 or g.27495.CDS.5518 or g.27495.CDS.1843 or g.27495.CDS.2009 or g.27495.CDS.278 or g.27495.CDS.3548 or g.27495.CDS.5642 or g.27495.CDS.3828 or g.27495.CDS.1724 or g.27495.CDS.1098 or g.27495.CDS.1164 or g.27495.CDS.5030 or g.27495.CDS.1534 or g.27495.CDS.1058 or g.27495.CDS.1161 or g.27495.CDS.1707 or g.27495.CDS.3997

22. 5-methyl-3-hydroxy-hexanoyl-ACP hydro-lyase
   5-methyl-3-hydroxy-hexanoyl-ACP → 5-methyl-trans-hex-2-enoyl-ACP + Water  (cytosol)
   Genes: unknown gene

23. 5-methyl-trans-hex-2-enoyl-ACPNAD+ oxidoreductase (A-specific)
   5-methyl-trans-hex-2-enoyl-ACP + proton + Nicotinamide adenine dinucleotide - reduced → 5-methyl-hexanoyl-ACP + Nicotinamide adenine dinucleotide  (cytosol)
   Genes: unknown gene

24. 5-methyl-hexanoyl-ACPmalonyl-[acyl-carrier-protein] C-acyltransferase (decarboxylating)
   5-methyl-hexanoyl-ACP + proton + Malonyl-[acyl-carrier protein] → 7-methyl-3-oxo-octanoyl-ACP + acyl carrier protein + carbon dioxide  (cytosol)
   Genes: (g.27495.CDS.5745 or g.27495.CDS.3455 or g.27495.CDS.5675) and (g.27495.CDS.3087 or g.27495.CDS.5236)

25. 7-methyl-3-oxo-octanoyl-ACPNADP+ oxidoreductase
   7-methyl-3-oxo-octanoyl-ACP + proton + Nicotinamide adenine dinucleotide phosphate - reduced ⇌ 7-methyl-3-hydroxy-octanoyl-ACP + Nicotinamide adenine dinucleotide phosphate  (cytosol)
   Genes: g.27495.CDS.1843 or g.27495.CDS.5518 or g.27495.CDS.748 or g.27495.CDS.1582 or g.27495.CDS.4368 or g.27495.CDS.2382 or g.27495.CDS.5841 or g.27495.CDS.837 or g.27495.CDS.3997 or g.27495.CDS.1161 or g.27495.CDS.1707 or g.27495.CDS.1058 or g.27495.CDS.5030 or g.27495.CDS.1534 or g.27495.CDS.1164 or g.27495.CDS.1098 or g.27495.CDS.1724 or g.27495.CDS.3828 or g.27495.CDS.5642 or g.27495.CDS.2009 or g.27495.CDS.3548 or g.27495.CDS.278

26. 7-methyl-3-hydroxy-octanoyl-ACP hydro-lyase
   7-methyl-3-hydroxy-octanoyl-ACP → 7-methyl-trans-oct-2-enoyl-ACP + Water  (cytosol)
   Genes: unknown gene

27. 7-methyl-trans-oct-2-enoyl-ACPNAD+ oxidoreductase (A-specific)
   7-methyl-trans-oct-2-enoyl-ACP + proton + Nicotinamide adenine dinucleotide - reduced → 7-methyl-octanoyl-ACP + Nicotinamide adenine dinucleotide  (cytosol)
   Genes: unknown gene

28. 7-methyl-octanoyl-ACPmalonyl-[acyl-carrier-protein] C-acyltransferase (decarboxylating)
   7-methyl-octanoyl-ACP + proton + Malonyl-[acyl-carrier protein] → 9-methyl-3-oxo-decanoyl-ACP + acyl carrier protein + carbon dioxide  (cytosol)
   Genes: (g.27495.CDS.5236 or g.27495.CDS.3087) and (g.27495.CDS.5745 or g.27495.CDS.5675 or g.27495.CDS.3455)

29. 9-methyl-3-oxo-decanoyl-ACPNADP+ oxidoreductase
   9-methyl-3-oxo-decanoyl-ACP + proton + Nicotinamide adenine dinucleotide phosphate - reduced ⇌ 9-methyl-3-hydroxy-decanoyl-ACP + Nicotinamide adenine dinucleotide phosphate  (cytosol)
   Genes: g.27495.CDS.748 or g.27495.CDS.1843 or g.27495.CDS.5518 or g.27495.CDS.4368 or g.27495.CDS.5841 or g.27495.CDS.2382 or g.27495.CDS.837 or g.27495.CDS.1582 or g.27495.CDS.5030 or g.27495.CDS.1534 or g.27495.CDS.3997 or g.27495.CDS.1707 or g.27495.CDS.1161 or g.27495.CDS.1058 or g.27495.CDS.3828 or g.27495.CDS.5642 or g.27495.CDS.2009 or g.27495.CDS.3548 or g.27495.CDS.278 or g.27495.CDS.1164 or g.27495.CDS.1098 or g.27495.CDS.1724

30. 9-methyl-3-hydroxy-decanoyl-ACP hydro-lyase
   9-methyl-3-hydroxy-decanoyl-ACP → 9-methyl-trans-dec-2-enoyl-ACP + Water  (cytosol)
   Genes: unknown gene

31. 9-methyl-trans-dec-2-enoyl-ACPNAD+ oxidoreductase (A-specific)
   9-methyl-trans-dec-2-enoyl-ACP + proton + Nicotinamide adenine dinucleotide - reduced → 9-methyl-decanoyl-ACP + Nicotinamide adenine dinucleotide  (cytosol)
   Genes: unknown gene

32. 9-methyl-decanoyl-ACPmalonyl-[acyl-carrier-protein] C-acyltransferase (decarboxylating)
   9-methyl-decanoyl-ACP + proton + Malonyl-[acyl-carrier protein] → 11-methyl-3-oxo-dodecanoyl-ACP + acyl carrier protein + carbon dioxide  (cytosol)
   Genes: (g.27495.CDS.3455 or g.27495.CDS.5675 or g.27495.CDS.5745) and (g.27495.CDS.5236 or g.27495.CDS.3087)

33. 11-methyl-3-oxo-dodecanoyl-ACPNADP+ oxidoreductase
   11-methyl-3-oxo-dodecanoyl-ACP + proton + Nicotinamide adenine dinucleotide phosphate - reduced ⇌ 11-methyl-3-hydroxy-dodecanoyl-ACP + Nicotinamide adenine dinucleotide phosphate  (cytosol)
   Genes: g.27495.CDS.1582 or g.27495.CDS.837 or g.27495.CDS.4368 or g.27495.CDS.2382 or g.27495.CDS.5841 or g.27495.CDS.5518 or g.27495.CDS.1843 or g.27495.CDS.748 or g.27495.CDS.1724 or g.27495.CDS.1164 or g.27495.CDS.1098 or g.27495.CDS.5642 or g.27495.CDS.2009 or g.27495.CDS.278 or g.27495.CDS.3548 or g.27495.CDS.3828 or g.27495.CDS.3997 or g.27495.CDS.1161 or g.27495.CDS.1707 or g.27495.CDS.1058 or g.27495.CDS.1534 or g.27495.CDS.5030

34. 11-methyl-3-hydroxy-dodecanoyl-ACP hydro-lyase
   11-methyl-3-hydroxy-dodecanoyl-ACP → 11-methyl-trans-dodec-2-enoyl-ACP + Water  (cytosol)
   Genes: unknown gene

35. 11-methyl-trans-dodec-2-enoyl-ACPNAD+ oxidoreductase (A-specific)
   11-methyl-trans-dodec-2-enoyl-ACP + proton + Nicotinamide adenine dinucleotide - reduced → 11-methyl-dodecanoyl-ACP + Nicotinamide adenine dinucleotide  (cytosol)
   Genes: unknown gene

36. 11-methyl-dodecanoyl-ACPmalonyl-[acyl-carrier-protein] C-acyltransferase (decarboxylating)
   11-methyl-dodecanoyl-ACP + proton + Malonyl-[acyl-carrier protein] → 13-methyl-3-oxo-tetra-decanoyl-ACP + acyl carrier protein + carbon dioxide  (cytosol)
   Genes: (g.27495.CDS.5236 or g.27495.CDS.3087) and (g.27495.CDS.5745 or g.27495.CDS.5675 or g.27495.CDS.3455)

37. 13-methyl-3-oxo-tetra-decanoyl-ACPNADP+ oxidoreductase
   13-methyl-3-oxo-tetra-decanoyl-ACP + proton + Nicotinamide adenine dinucleotide phosphate - reduced ⇌ 13-methyl-3-hydroxy-tetra-decanoyl-ACP + Nicotinamide adenine dinucleotide phosphate  (cytosol)
   Genes: g.27495.CDS.3828 or g.27495.CDS.3548 or g.27495.CDS.2009 or g.27495.CDS.278 or g.27495.CDS.5642 or g.27495.CDS.1098 or g.27495.CDS.1164 or g.27495.CDS.1724 or g.27495.CDS.1534 or g.27495.CDS.5030 or g.27495.CDS.1058 or g.27495.CDS.1161 or g.27495.CDS.1707 or g.27495.CDS.3997 or g.27495.CDS.5841 or g.27495.CDS.2382 or g.27495.CDS.4368 or g.27495.CDS.837 or g.27495.CDS.1582 or g.27495.CDS.748 or g.27495.CDS.1843 or g.27495.CDS.5518

38. 13-methyl-3-hydroxy-tetra-decanoyl-ACP hydro-lyase
   13-methyl-3-hydroxy-tetra-decanoyl-ACP → 13-methyl-trans-tetra-dec-2-enoyl-ACP + Water  (cytosol)
   Genes: unknown gene

39. 13-methyl-trans-tetra-dec-2-enoyl-ACPNAD+ oxidoreductase (A-specific)
   13-methyl-trans-tetra-dec-2-enoyl-ACP + proton + Nicotinamide adenine dinucleotide - reduced → 13-methyl-tetra-decanoyl-ACP + Nicotinamide adenine dinucleotide  (cytosol)
   Genes: unknown gene

40. 13-methyl-tetra-decanoyl-ACPmalonyl-[acyl-carrier-protein] C-acyltransferase (decarboxylating)
   13-methyl-tetra-decanoyl-ACP + proton + Malonyl-[acyl-carrier protein] → 15-methyl-3-oxo-hexa-decanoyl-ACP + acyl carrier protein + carbon dioxide  (cytosol)
   Genes: (g.27495.CDS.5236 or g.27495.CDS.3087) and (g.27495.CDS.3455 or g.27495.CDS.5675 or g.27495.CDS.5745)

41. 15-methyl-3-oxo-hexa-decanoyl-ACPNADP+ oxidoreductase
   15-methyl-3-oxo-hexa-decanoyl-ACP + proton + Nicotinamide adenine dinucleotide phosphate - reduced ⇌ 15-methyl-3-hydroxy-hexa-decanoyl-ACP + Nicotinamide adenine dinucleotide phosphate  (cytosol)
   Genes: g.27495.CDS.1161 or g.27495.CDS.1058 or g.27495.CDS.1707 or g.27495.CDS.3997 or g.27495.CDS.5030 or g.27495.CDS.1534 or g.27495.CDS.1098 or g.27495.CDS.1164 or g.27495.CDS.1724 or g.27495.CDS.3828 or g.27495.CDS.278 or g.27495.CDS.2009 or g.27495.CDS.3548 or g.27495.CDS.5642 or g.27495.CDS.1843 or g.27495.CDS.5518 or g.27495.CDS.748 or g.27495.CDS.1582 or g.27495.CDS.2382 or g.27495.CDS.5841 or g.27495.CDS.4368 or g.27495.CDS.837

42. 15-methyl-3-hydroxy-hexa-decanoyl-ACP hydro-lyase
   15-methyl-3-hydroxy-hexa-decanoyl-ACP → 15-methyl-trans-hexa-dec-2-enoyl-ACP + Water  (cytosol)
   Genes: unknown gene

43. 15-methyl-trans-hexa-dec-2-enoyl-ACPNAD+ oxidoreductase (A-specific)
   15-methyl-trans-hexa-dec-2-enoyl-ACP + proton + Nicotinamide adenine dinucleotide - reduced → 15-methyl-hexa-decanoyl-ACP + Nicotinamide adenine dinucleotide  (cytosol)
   Genes: unknown gene

44. 4-methyl-3-oxo-hexanoyl-ACPmalonyl-[acyl-carrier-protein] C-acyltransferase (decarboxylating)
   2-methylbutanoyl-ACP,2-methylbutyryl-ACP + proton + Malonyl-[acyl-carrier protein] → 4-methyl-3-oxo-hexanoyl-ACP + acyl carrier protein + carbon dioxide  (cytosol)
   Genes: (g.27495.CDS.3087 or g.27495.CDS.5236) and (g.27495.CDS.5745 or g.27495.CDS.3455 or g.27495.CDS.5675)

45. 4-methyl-3-oxo-hexanoyl-ACPNADP+ oxidoreductase
   4-methyl-3-oxo-hexanoyl-ACP + proton + Nicotinamide adenine dinucleotide phosphate - reduced ⇌ 4-methyl-3-hydroxy-hexanoyl-ACP + Nicotinamide adenine dinucleotide phosphate  (cytosol)
   Genes: g.27495.CDS.837 or g.27495.CDS.4368 or g.27495.CDS.2382 or g.27495.CDS.5841 or g.27495.CDS.1582 or g.27495.CDS.748 or g.27495.CDS.5518 or g.27495.CDS.1843 or g.27495.CDS.5642 or g.27495.CDS.2009 or g.27495.CDS.278 or g.27495.CDS.3548 or g.27495.CDS.3828 or g.27495.CDS.1724 or g.27495.CDS.1164 or g.27495.CDS.1098 or g.27495.CDS.5030 or g.27495.CDS.1534 or g.27495.CDS.3997 or g.27495.CDS.1161 or g.27495.CDS.1707 or g.27495.CDS.1058

46. 4-methyl-3-hydroxy-hexanoyl-ACP hydro-lyase
   4-methyl-3-hydroxy-hexanoyl-ACP → 4-methyl-trans-hex-2-enoyl-ACP + Water  (cytosol)
   Genes: unknown gene

47. 4-methyl-trans-hex-2-enoyl-ACPNAD+ oxidoreductase (A-specific)
   4-methyl-trans-hex-2-enoyl-ACP + proton + Nicotinamide adenine dinucleotide - reduced → 4-methyl-hexanoyl-ACP + Nicotinamide adenine dinucleotide  (cytosol)
   Genes: unknown gene

48. 4-methyl-hexanoyl-ACPmalonyl-[acyl-carrier-protein] C-acyltransferase (decarboxylating)
   4-methyl-hexanoyl-ACP + proton + Malonyl-[acyl-carrier protein] → 6-methyl-3-oxo-octanoyl-ACP + acyl carrier protein + carbon dioxide  (cytosol)
   Genes: (g.27495.CDS.3087 or g.27495.CDS.5236) and (g.27495.CDS.5675 or g.27495.CDS.3455 or g.27495.CDS.5745)

49. 6-methyl-3-oxo-octanoyl-ACPNADP+ oxidoreductase
   6-methyl-3-oxo-octanoyl-ACP + proton + Nicotinamide adenine dinucleotide phosphate - reduced ⇌ 6-methyl-3-hydroxy-octanoyl-ACP + Nicotinamide adenine dinucleotide phosphate  (cytosol)
   Genes: g.27495.CDS.1843 or g.27495.CDS.5518 or g.27495.CDS.748 or g.27495.CDS.1582 or g.27495.CDS.2382 or g.27495.CDS.5841 or g.27495.CDS.4368 or g.27495.CDS.837 or g.27495.CDS.1161 or g.27495.CDS.1058 or g.27495.CDS.1707 or g.27495.CDS.3997 or g.27495.CDS.5030 or g.27495.CDS.1534 or g.27495.CDS.1098 or g.27495.CDS.1164 or g.27495.CDS.1724 or g.27495.CDS.3828 or g.27495.CDS.2009 or g.27495.CDS.3548 or g.27495.CDS.278 or g.27495.CDS.5642

50. 6-methyl-3-hydroxy-octanoyl-ACP hydro-lyase
   6-methyl-3-hydroxy-octanoyl-ACP → 6-methyl-trans-oct-2-enoyl-ACP + Water  (cytosol)
   Genes: unknown gene

51. 6-methyl-trans-oct-2-enoyl-ACPNAD+ oxidoreductase (A-specific)
   6-methyl-trans-oct-2-enoyl-ACP + proton + Nicotinamide adenine dinucleotide - reduced → 6-methyl-octanoyl-ACP + Nicotinamide adenine dinucleotide  (cytosol)
   Genes: unknown gene